Tetracycline biosynthesis in Nitrobacter hamburgensis (strain X14 / DSM 10229)
Subsystem of Path2Models BMID000000141652, a genome-scale metabolic model of Nitrobacter hamburgensis (strain X14 / DSM 10229). It holds 1 reaction and 4 genes.
The model assigns no subsystems; reactions are grouped by the KEGG pathway of their KEGG reaction, so a group may be only a fragment of its pathway. Arrows are two-way because the pipeline did not curate directions.

- H(+) + malonyl-CoA(5-) + ADP + phosphate <-> acetyl-CoA(4-) + ATP + bicarbonate in the intracellular. Acetyl-CoA:carbon-dioxide ligase (ADP-forming) (EC 6.4.1.2), encoded by Nham_0061 or Nham_0487 or Nham_2188 or Nham_2189.

Genes: Nham_0061, Nham_0487, Nham_2188, Nham_2189